One subsystem of iAsp (maureencarey/paradigm), a genome-scale metabolic model of an organism or community that the file does not name: 11 reactions.
The model file names no subsystems; reactions are grouped by the subsystem or pathway that their identifiers have in BiGG, VMH, KEGG or MetaCyc, so a group may be only a fragment of its pathway.

reaction | equation | compartment | EC | gene rule | PMID
Metabolism (Formation/Degradation) of ValHisAsn | 2 H2O + Valyl-Histidyl-Asparagine => L-Asparagine + L-Histidine + L-Valine | cytoplasm | - | - | -
Metabolism (Formation/Degradation) of LeuLeuTrp | 2 H2O + Leucyl-Leucyl-Tryptophan => 2 L-Leucine + L-Tryptophan | cytoplasm | - | - | -
Metabolism (Formation/Degradation) of LysArgLeu | 2 H2O + H+ + Lysyl-Arginyl-Leucine => L-Arginine + L-Leucine + L-Lysine | cytoplasm | - | - | -
Metabolism (Formation/Degradation) of AsntyrThr | Asparaginyl-Tyrosyl-Threonine + 2 H2O => L-Asparagine + L-Threonine + L-Tyrosine | cytoplasm | - | - | -
Metabolism (Formation/Degradation) of MetMetIle | 2 H2O + Methionyl-Methionyl-Isoleucine => L-Isoleucine + 2 L-Methionine | cytoplasm | - | - | -
Metabolism (Formation/Degradation) of LystyrIle | 2 H2O + Lysyl-Tyrosyl-Isoleucine => L-Isoleucine + L-Lysine + L-Tyrosine | cytoplasm | - | - | -
Metabolism (Formation/Degradation) of ValLeuPhe | 2 H2O + Valyl-Leucyl-Phenylalanine => L-Leucine + L-Phenylalanine + L-Valine | cytoplasm | - | - | -
Metabolism (Formation/Degradation) of IleProLys | 2 H2O + Isolecyl-Prolyl-Lysine => L-Isoleucine + L-Lysine + L-Proline | cytoplasm | - | - | -
Metabolism (Formation/Degradation) of CysLeuThr | Cystyl-Leucyl-Threonine + 2 H2O => L-Cysteine + L-Leucine + L-Threonine | cytoplasm | - | - | -
Metabolism (Formation/Degradation) of LysLysLys | 2 H2O + Lysyl-Lysyl-Lysine => 3 L-Lysine | cytoplasm | - | - | -
Metabolism (Formation/Degradation) of IleAsnHis | 2 H2O + Isoleucyl-Asparaginyl-Histidine => L-Asparagine + L-Histidine + L-Isoleucine | cytoplasm | - | - | -

Subsystem: Peptide metabolism